One subsystem of 34062.31 (emmamglass/PATHGENN), a genome-scale metabolic model of Faucicola osloensis: 17 reactions and 18 genes.
The model file names no subsystems; reactions are grouped by the subsystem or pathway that their identifiers have in BiGG, VMH, KEGG or MetaCyc, so a group may be only a fragment of its pathway.
Identifiers like hgn:E6W36_08880 are KEGG genes, often of other species, which seem to stand in for this genome's matching genes.

reaction | equation | compartment | EC | gene rule | PMID
2-Oxosuccinamate amidohydrolase | 2-Oxosuccinamate + H2O <-> Oxaloacetate + NH3 | cytosol | 3.5.1.-, 3.5.1.3 | hgn:E6W36_08880 | -
2-oxoglutarate-glutamate aminotransferase | 2-Oxoglutarate + L-Aspartate <-> L-Glutamate + Oxaloacetate | cytosol | 2.6.1.1 | pmut:DPM13_18890 | -
GOGAT | NADP + 2 L-Glutamate <-> L-Glutamine + NADPH + 2-Oxoglutarate + H+ | cytosol | 1.4.1.13 | mos:AXE82_09640 or mos:AXE82_09645 | -
Glutamate Dehydrogenase 2 | H2O + NADP + L-Glutamate <-> NH3 + NADPH + 2-Oxoglutarate + H+ | cytosol | 1.4.1.3, 1.4.1.4 | mos:AXE82_09640 or mos:AXE82_09645 | -
2-Oxoglutaramate amidohydrolase | 2-Oxoglutaramate + H2O <-> NH3 + 2-Oxoglutarate | cytosol | 3.5.1.-, 3.5.1.111, 3.5.1.3 | hgn:E6W36_08880 | -
ALT | 2-Oxoglutarate + L-Alanine <-> Pyruvate + L-Glutamate | cytosol | 2.6.1.2 | mos:AXE82_09170 | -
Alanine--Glyoxylate Aminotransferase | L-Alanine + Glyoxalate <-> Pyruvate + Glycine | cytosol | 2.6.1.44 | melm:C7H73_00375 | -
Glutamate-Ammonia Ligase | ATP + NH3 + L-Glutamate -> ADP + Phosphate + L-Glutamine + H+ | cytosol | 6.3.1.2 | mos:AXE82_00240 | -
GLUN | H2O + L-Glutamine -> NH3 + L-Glutamate | cytosol | 3.5.1.2, 3.5.1.38, 6.3.5.4 | dfg:B0537_08015 or mos:AXE82_08710 or mos:AXE82_08700 or haxi:HAALTHF_04080n | -
Glucosamine--Fructose-6-Phosphate Aminotransferase (Isomerizing) | L-Glutamine + D-fructose-6-phosphate <-> L-Glutamate + D-Glucosamine phosphate | cytosol | 2.6.1.16 | mos:AXE82_08285 | -
ASNN | L-Asparagine + H2O -> NH3 + L-Aspartate | cytosol | 3.5.1.1, 3.5.1.38 | mos:AXE82_10660 | -
ARGSS | ATP + L-Aspartate + Citrulline -> L-Argininosuccinate + PPi + AMP + 2 H+ | cytosol | 6.3.4.5 | mos:AXE82_08685 | -
2-(Nomega-L-arginino)succinate arginine-lyase (fumarate-forming) | L-Argininosuccinate <-> L-Arginine + Fumarate | cytosol | 4.3.2.1 | mos:AXE82_08125 | -
Aspartate Racemase | L-Aspartate <-> D-Aspartate | cytosol | 5.1.1.13 | pmp:Pmu_18950 | -
L-ASPARTATE-OXIDASE-RXN | H2O + O2 + L-Aspartate -> NH3 + H2O2 + Oxaloacetate | cytosol | 1.4.3.16, 1.4.3.2 | mos:AXE82_08640 | -
Succinate-Semialdehyde Dehydrogenase (Nad(P)+) | H2O + NADP + 4-Oxobutanoate <-> NADPH + Succinate + 2 H+ | cytosol | 1.2.1.16, 1.2.1.79 | mos:AXE82_10620 | -
Succinate-semialdehyde dehydrogenase | H2O + NAD + 4-Oxobutanoate <-> NADH + Succinate + 2 H+ | cytosol | 1.2.1.16, 1.2.1.24 | mos:AXE82_10620 | -

Subsystem: Alanine, aspartate and glutamate metabolism